M_tuberculosis_iNJ661m (ankueken/network_reduction_by_balanced_complexes): Histidine metabolism
Organism: an organism or community that the file does not name
9 reactions.
The model file names no subsystems; reactions are grouped by the subsystem or pathway that their identifiers have in BiGG, VMH, KEGG or MetaCyc, so a group may be only a fragment of its pathway.

1. Imidazole-glycerol-3-phosphate synthase (IG3PS), EC 2.4.2.-, 4.1.3.-, 4.3.2.
   L-Glutamine + 5-[(5-phospho-1-deoxyribulos-1-ylamino)methylideneamino]-1-(5-phosphoribosyl)imidazole-4-carboxamide → 5-Amino-1-(5-Phospho-D-ribosyl)imidazole-4-carboxamide + D-erythro-1-(Imidazol-4-yl)glycerol 3-phosphate + L-Glutamate + H+  (cytosol)

2. Imidazoleglycerol-phosphate dehydratase (IGPDH), EC 4.2.1.19
   D-erythro-1-(Imidazol-4-yl)glycerol 3-phosphate → H2O + 3-(Imidazol-4-yl)-2-oxopropyl phosphate  (cytosol)

3. Histidinol-phosphate transaminase (HSTPT), EC 2.6.1.9
   L-Glutamate + 3-(Imidazol-4-yl)-2-oxopropyl phosphate → 2-Oxoglutarate + L-Histidinol phosphate  (cytosol)

4. Histidinol-phosphatase (HISTP), EC 3.1.3.15
   H2O + L-Histidinol phosphate → L-Histidinol + Phosphate  (cytosol)

5. Histidinol dehydrogenase (HISTD), EC 1.1.1.23
   H2O + L-Histidinol + 2 NAD+ → 3 H+ + L-Histidine + 2 NADH  (cytosol)

6. ATP phosphoribosyltransferase (ATPPRT), EC 2.4.2.17
   ATP C10H12N5O13P3 + 5-Phospho-alpha-D-ribose 1-diphosphate → Diphosphate + 1-(5-Phosphoribosyl)-ATP  (cytosol)

7. Phosphoribosyl-ATP pyrophosphatase (PRATPP), EC 3.6.1.31
   H2O + 1-(5-Phosphoribosyl)-ATP → H+ + Diphosphate + 1-(5-Phosphoribosyl)-AMP  (cytosol)

8. Phosphoribosylpyrophosphate synthetase (PRPPS_f), EC 2.7.6.1
   ATP C10H12N5O13P3 + Alpha-D-Ribose 5-phosphate → AMP C10H12N5O7P + H+ + 5-Phospho-alpha-D-ribose 1-diphosphate  (cytosol)

9. Phosphoribosylpyrophosphate synthetase (PRPPS_b), EC 2.7.6.1
   AMP C10H12N5O7P + H+ + 5-Phospho-alpha-D-ribose 1-diphosphate → ATP C10H12N5O13P3 + Alpha-D-Ribose 5-phosphate  (cytosol)